# Cardiolipin Biosynthesis CL(8:0/i-13:0/21:0/23:0) (SMP0432701)

Organism: Mus musculus
Category: Metabolite Pathway / Metabolic

## Summary
Cardiolipin (CL) is an important component of the inner mitochondrial membrane where it constitutes about 20% of the total lipid composition. It is essential for the optimal function of numerous enzymes that are involved in mitochondrial energy metabolism (Wikipedia). Cardiolipin biosynthesis occurs mainly in the mitochondria, but there also exists an alternative synthesis route for CDP-diacylglycerol that takes place in the endoplasmic reticulum. This second route may supplement this pathway. All membrane-localized enzymes are coloured dark green in the image. First, dihydroxyacetone phosphate (or glycerone phosphate) from glycolysis is used by the cytosolic enzyme glycerol-3-phosphate dehydrogenase [NAD(+)] to synthesize sn-glycerol 3-phosphate. Second, the mitochondrial outer membrane enzyme glycerol-3-phosphate acyltransferase esterifies an acyl-group to the sn-1 position of sn-glycerol 3-phosphate to form 1-acyl-sn-glycerol 3-phosphate (lysophosphatidic acid or LPA). Third, the enzyme 1-acyl-sn-glycerol-3-phosphate acyltransferase converts LPA into phosphatidic acid (PA or 1,2-diacyl-sn-glycerol 3-phosphate) by esterifying an acyl-group to the sn-2 position of the glycerol backbone. PA is then transferred to the inner mitochondrial membrane to continue cardiolipin synthesis. Fourth, magnesium-dependent phosphatidate cytidylyltransferase catalyzes the conversion of PA into CDP-diacylglycerol. Fifth, CDP-diacylglycerol--glycerol-3-phosphate 3-phosphatidyltransferase synthesizes phosphatidylglycerophosphate (PGP). Sixth, phosphatidylglycerophosphatase and protein-tyrosine phosphatase dephosphorylates PGP to form phosphatidylglycerol (PG). Last, cardiolipin synthase catalyzes the synthesis of cardiolipin by transferring a phosphatidyl group from a second CDP-diacylglycerol to PG. It requires a divalent metal cation cofactor.

## References
PMID 3027100, PMID 3755721, PMID 3015943, PMID 1721057, PMID 16682971, PMID 16141072